Glycerophospholipid metabolism in Scardovia inopinata JCM 12537
Subsystem of EMBL GEMs Scardovia inopinata JCM 12537, a genome-scale metabolic model of Scardovia inopinata JCM 12537. It holds 76 reactions and 8 genes.
The model file names no subsystems; reactions are grouped by the subsystem or pathway that their identifiers have in BiGG, VMH, KEGG or MetaCyc, so a group may be only a fragment of its pathway.

- 2-Acyl-sn-glycero-3-phosphoethanolamine (n-C14:0) + ATP + Tetradecanoate (n-C14:0) → AMP + Phosphatidylethanolamine (ditetradecanoyl, n-C14:0) + Diphosphate in the cytosol. 2-acyl-glycerophospho-ethanolamine acyltransferase (n-C14:0), encoded by WP_006293183.1.
- 2-Acyl-sn-glycero-3-phosphoglycerol (n-C14:0) + ATP + Tetradecanoate (n-C14:0) → AMP + Phosphatidylglycerol (ditetradecanoyl, n-C14:0) + Diphosphate in the cytosol. 2-acyl-glycerophospho-glycerol acyltransferase (n-C14:0), encoded by WP_006293183.1.
- 2-dodecanoyl-sn-glycerol 3-phosphate + H2O → Dodecanoate (n-C12:0) + Glycerol 3-phosphate + 2 H+ in the cytosol. Lysophospholipase L2 (2-acylglycerophosphotidate, n-C12:0) (EC 3.1.1.5), encoded by WP_040590338.1.
- 2-Acyl-sn-glycero-3-phosphoethanolamine (n-C12:0) + ATP + Dodecanoate (n-C12:0) → AMP + Phosphatidylethanolamine (didodecanoyl, n-C12:0) + Diphosphate in the cytosol. 2-acyl-glycerophospho-ethanolamine acyltransferase (n-C12:0), encoded by WP_006293183.1.
- 2-Acyl-sn-glycero-3-phosphoglycerol (n-C12:0) + ATP + Dodecanoate (n-C12:0) → AMP + Phosphatidylglycerol (didodecanoyl, n-C12:0) + Diphosphate in the cytosol. 2-acyl-glycerophospho-glycerol acyltransferase (n-C12:0), encoded by WP_006293183.1.
- Dodecanoyl-ACP (n-C12:0ACP) + Glycerol 3-phosphate → 1-dodecanoyl-sn-glycerol 3-phosphate + Acyl carrier protein in the cytosol. Glycerol-3-phosphate acyltransferase (C12:0) (EC 2.3.1.15), no gene assigned.
- 1-dodecanoyl-sn-glycerol 3-phosphate + Dodecanoyl-ACP (n-C12:0ACP) → Acyl carrier protein + 1,2-didodecanoyl-sn-glycerol 3-phosphate in the cytosol. 1-tetradecanoyl-sn-glycerol 3-phosphate O-acyltransferase (n-C12:0) (EC 2.3.1.51), encoded by WP_006293638.1.
- CTP + H+ + 1,2-didodecanoyl-sn-glycerol 3-phosphate → CDP-1,2-didodecanoylglycerol + Diphosphate in the cytosol. CDP-diacylglycerol synthetase (n-C12:0) (EC 2.7.7.41), no gene assigned.
- CDP-1,2-didodecanoylglycerol + Glycerol 3-phosphate → CMP + H+ + Phosphatidylglycerophosphate (didodecanoyl, n-C12:0) in the cytosol. Phosphatidylglycerol synthase (n-C12:0) (EC 2.7.8.5), no gene assigned.
- Glycerol 3-phosphate + Cis-tetradec-7-enoyl-[acyl-carrier protein] (n-C14:1) → 1-tetradec-7-enoyl-sn-glycerol 3-phosphate + Acyl carrier protein in the cytosol. Glycerol-3-phosphate acyltransferase (C14:1) (EC 2.3.1.15), no gene assigned.
- 1-tetradec-7-enoyl-sn-glycerol 3-phosphate + Cis-tetradec-7-enoyl-[acyl-carrier protein] (n-C14:1) → Acyl carrier protein + 1,2-ditetradec-7-enoyl-sn-glycerol 3-phosphate in the cytosol. 1-tetradec-7-enoyl-sn-glycerol 3-phosphate O-acyltransferase (n-C14:1) (EC 2.3.1.51), no gene assigned.
- CTP + H+ + 1,2-ditetradec-7-enoyl-sn-glycerol 3-phosphate → CDP-1,2-ditetradec-7-enoylglycerol + Diphosphate in the cytosol. CDP-diacylglycerol synthetase (n-C14:1) (EC 2.7.7.41), no gene assigned.
- CDP-1,2-ditetradec-7-enoylglycerol + Glycerol 3-phosphate → CMP + H+ + Phosphatidylglycerophosphate (ditetradec-7-enoyl, n-C14:1) in the cytosol. Phosphatidylglycerol synthase (n-C14:1), no gene assigned.
- Glycerol 3-phosphate + Palmitoyl-ACP (n-C16:0ACP) → 1-hexadecanoyl-sn-glycerol 3-phosphate + Acyl carrier protein in the cytosol. Glycerol-3-phosphate acyltransferase (C16:0) (EC 2.3.1.15), no gene assigned.
- 1-hexadecanoyl-sn-glycerol 3-phosphate + Palmitoyl-ACP (n-C16:0ACP) → Acyl carrier protein + 1,2-dihexadecanoyl-sn-glycerol 3-phosphate in the cytosol. 1-hexadecanoyl-sn-glycerol 3-phosphate O-acyltransferase (n-C16:0) (EC 2.3.1.51), encoded by WP_006293225.1 or WP_006293638.1.
- CTP + H+ + 1,2-dihexadecanoyl-sn-glycerol 3-phosphate → CDP-1,2-dihexadecanoylglycerol + Diphosphate in the cytosol. CDP-diacylglycerol synthetase (n-C16:0) (EC 2.7.7.41), encoded by WP_006293171.1.
- CDP-1,2-dihexadecanoylglycerol + Glycerol 3-phosphate → CMP + H+ + Phosphatidylglycerophosphate (dihexadecanoyl, n-C16:0) in the cytosol. Phosphatidylglycerol synthase (n-C16:0) (EC 2.7.8.5), encoded by WP_040590626.1 or WP_048349264.1.
- Glycerol 3-phosphate + Cis-hexadec-9-enoyl-[acyl-carrier protein] (n-C16:1) → 1-hexadec-9-enoyl-sn-glycerol 3-phosphate + Acyl carrier protein in the cytosol. Glycerol-3-phosphate acyltransferase (C16:1) (EC 2.3.1.15), no gene assigned.
- 1-hexadec-9-enoyl-sn-glycerol 3-phosphate + Cis-hexadec-9-enoyl-[acyl-carrier protein] (n-C16:1) → Acyl carrier protein + 1,2-dihexadec-9-enoyl-sn-glycerol 3-phosphate in the cytosol. 1-hexadec-7-enoyl-sn-glycerol 3-phosphate O-acyltransferase (n-C16:1) (EC 2.3.1.51), encoded by WP_006293638.1.
- CTP + H+ + 1,2-dihexadec-9-enoyl-sn-glycerol 3-phosphate → CDP-1,2-dihexadec-9-enoylglycerol + Diphosphate in the cytosol. CDP-diacylglycerol synthetase (n-C16:1) (EC 2.7.7.41), no gene assigned.
- CDP-1,2-dihexadec-9-enoylglycerol + Glycerol 3-phosphate → CMP + H+ + Phosphatidylglycerophosphate (dihexadec-9-enoyl, n-C16:1) in the cytosol. Phosphatidylglycerol synthase (n-C16:1) (EC 2.7.8.5), no gene assigned.
- Glycerol 3-phosphate + Octadecanoyl-ACP (n-C18:0ACP) → 1-octadecanoyl-sn-glycerol 3-phosphate + Acyl carrier protein in the cytosol. Glycerol-3-phosphate acyltransferase (C18:0) (EC 2.3.1.15), no gene assigned.
- 1-octadecanoyl-sn-glycerol 3-phosphate + Octadecanoyl-ACP (n-C18:0ACP) → Acyl carrier protein + 1,2-dioctadecanoyl-sn-glycerol 3-phosphate in the cytosol. 1-octadecanoyl-sn-glycerol 3-phosphate O-acyltransferase (n-C18:0) (EC 2.3.1.51), encoded by WP_006293638.1.
- CTP + H+ + 1,2-dioctadecanoyl-sn-glycerol 3-phosphate → CDP-1,2-dioctadecanoylglycerol + Diphosphate in the cytosol. CDP-diacylglycerol synthetase (n-C18:0) (EC 2.7.7.41), no gene assigned.
- CDP-1,2-dioctadecanoylglycerol + Glycerol 3-phosphate → CMP + H+ + Phosphatidylglycerophosphate (dioctadecanoyl, n-C18:0) in the cytosol. Phosphatidylglycerol synthase (n-C18:0) (EC 2.7.8.5), no gene assigned.
- Glycerol 3-phosphate + Cis-octadec-11-enoyl-[acyl-carrier protein] (n-C18:1) → 1-octadec-11-enoyl-sn-glycerol 3-phosphate + Acyl carrier protein in the cytosol. Glycerol-3-phosphate acyltransferase (C18:1) (EC 2.3.1.15), no gene assigned.
- 1-octadec-11-enoyl-sn-glycerol 3-phosphate + Cis-octadec-11-enoyl-[acyl-carrier protein] (n-C18:1) → Acyl carrier protein + 1,2-dioctadec-11-enoyl-sn-glycerol 3-phosphate in the cytosol. 1-octadec-7-enoyl-sn-glycerol 3-phosphate O-acyltransferase (n-C18:1) (EC 2.3.1.51), encoded by WP_006293638.1.
- CTP + H+ + 1,2-dioctadec-11-enoyl-sn-glycerol 3-phosphate → CDP-1,2-dioctadec-11-enoylglycerol + Diphosphate in the cytosol. CDP-diacylglycerol synthetase (n-C18:1) (EC 2.7.7.41), no gene assigned.
- CDP-1,2-dioctadec-11-enoylglycerol + Glycerol 3-phosphate → CMP + H+ + Phosphatidylglycerophosphate (dioctadec-11-enoyl, n-C18:1) in the cytosol. Phosphatidylglycerol synthase (n-C18:1) (EC 2.7.8.5), no gene assigned.
- Glycerol 3-phosphate + NAD+ ⇌ Dihydroxyacetone phosphate + H+ + NADH in the cytosol. Glycerol-3-phosphate dehydrogenase (NAD) (EC 1.1.1.94), encoded by WP_006293639.1.
- 2-hexadecanoyl-sn-glycerol 3-phosphate + H2O → Glycerol 3-phosphate + 2 H+ + Hexadecanoate (n-C16:0) in the cytosol. Lysophospholipase L2 (2-acylglycerophosphotidate, n-C16:0) (EC 3.1.1.5), encoded by WP_040590338.1.
- 2-Acyl-sn-glycero-3-phosphoethanolamine (n-C16:0) + ATP + Hexadecanoate (n-C16:0) → AMP + Phosphatidylethanolamine (dihexadecanoyl, n-C16:0) + Diphosphate in the cytosol. 2-acyl-glycerophospho-ethanolamine acyltransferase (n-C16:0) (EC 2.3.1.40), encoded by WP_006293183.1.
- 2-Acyl-sn-glycero-3-phosphoglycerol (n-C16:0) + ATP + Hexadecanoate (n-C16:0) → AMP + Phosphatidylglycerol (dihexadecanoyl, n-C16:0) + Diphosphate in the cytosol. 2-acyl-glycerophospho-glycerol acyltransferase (n-C16:0), encoded by WP_006293183.1.
- 2-hexadec-9-enoyl-sn-glycerol 3-phosphate + H2O → Glycerol 3-phosphate + 2 H+ + Hexadecenoate (n-C16:1) in the cytosol. Lysophospholipase L2 (2-acylglycerophosphotidate, n-C16:1), encoded by WP_040590338.1.
- 2-Acyl-sn-glycero-3-phosphoethanolamine (n-C16:1) + ATP + Hexadecenoate (n-C16:1) → AMP + Phosphatidylethanolamine (dihexadec-9enoyl, n-C16:1) + Diphosphate in the cytosol. 2-acyl-glycerophospho-ethanolamine acyltransferase (n-C16:1), encoded by WP_006293183.1.
- 2-Acyl-sn-glycero-3-phosphoglycerol (n-C16:1) + ATP + Hexadecenoate (n-C16:1) → AMP + Phosphatidylglycerol (dihexadec-9-enoyl, n-C16:1) + Diphosphate in the cytosol. 2-acyl-glycerophospho-glycerol acyltransferase (n-C16:1), encoded by WP_006293183.1.
- 2-octadecanoyl-sn-glycerol 3-phosphate + H2O → Glycerol 3-phosphate + 2 H+ + Octadecanoate (n-C18:0) in the cytosol. Lysophospholipase L2 (2-acylglycerophosphotidate, n-C18:0) (EC 3.1.1.5), encoded by WP_040590338.1.
- 2-Acyl-sn-glycero-3-phosphoethanolamine (n-C18:0) + ATP + Octadecanoate (n-C18:0) → AMP + Phosphatidylethanolamine (dioctadecanoyl, n-C18:0) + Diphosphate in the cytosol. 2-acyl-glycerophospho-ethanolamine acyltransferase (n-C18:0) (EC 2.3.1.40), encoded by WP_006293183.1.
- 2-Acyl-sn-glycero-3-phosphoglycerol (n-C18:0) + ATP + Octadecanoate (n-C18:0) → AMP + Phosphatidylglycerol (dioctadecanoyl, n-C18:0) + Diphosphate in the cytosol. 2-acyl-glycerophospho-glycerol acyltransferase (n-C18:0), encoded by WP_006293183.1.
- 2-octadec-11-enoyl-sn-glycerol 3-phosphate + H2O → Glycerol 3-phosphate + 2 H+ + Octadecenoate (n-C18:1) in the cytosol. Lysophospholipase L2 (2-acylglycerophosphotidate, n-C18:1), encoded by WP_040590338.1.
- 2-Acyl-sn-glycero-3-phosphoethanolamine (n-C18:1) + ATP + Octadecenoate (n-C18:1) → AMP + Phosphatidylethanolamine (dioctadec-11-enoyl, n-C18:1) + Diphosphate in the cytosol. 2-acyl-glycerophospho-ethanolamine acyltransferase (n-C18:1), encoded by WP_006293183.1.
- 2-Acyl-sn-glycero-3-phosphoglycerol (n-C18:1) + ATP + Octadecenoate (n-C18:1) → AMP + Phosphatidylglycerol (dioctadec-11-enoyl, n-C18:1) + Diphosphate in the cytosol. 2-acyl-glycerophospho-glycerol acyltransferase (n-C18:1), encoded by WP_006293183.1.
- 2-Acyl-sn-glycero-3-phosphoglycerol (n-C12:0) + H2O → Dodecanoate (n-C12:0) + Glycerophosphoglycerol + H+ in the cytosol. Lysophospholipase L2 (2-acylglycerophosphoglycerol, n-C12:0), encoded by WP_040590338.1.
- Glycerophosphoglycerol + H2O → Glycerol + Glycerol 3-phosphate + H+ in the cytosol. Glycerophosphodiester phosphodiesterase (Glycerophosphoglycerol) (EC 3.1.4.46), no gene assigned.
- 2-Acyl-sn-glycero-3-phosphoglycerol (n-C14:1) + H2O → Glycerophosphoglycerol + H+ + Tetradecenoate (n-C14:1) in the cytosol. Lysophospholipase L2 (2-acylglycerophosphoglycerol, n-C14:1), encoded by WP_040590338.1.
- 2-Acyl-sn-glycero-3-phosphoethanolamine (n-C14:1) + ATP + Tetradecenoate (n-C14:1) → AMP + Phosphatidylethanolamine (ditetradec-7-enoyl, n-C14:1) + Diphosphate in the cytosol. 2-acyl-glycerophospho-ethanolamine acyltransferase (n-C14:1), encoded by WP_006293183.1.
- 2-Acyl-sn-glycero-3-phosphoglycerol (n-C14:1) + ATP + Tetradecenoate (n-C14:1) → AMP + Phosphatidylglycerol (ditetradec-7-enoyl, n-C14:1) + Diphosphate in the cytosol. 2-acyl-glycerophospho-glycerol acyltransferase (n-C14:1), encoded by WP_006293183.1.
- 2-Acyl-sn-glycero-3-phosphoglycerol (n-C16:0) + H2O → Glycerophosphoglycerol + H+ + Hexadecanoate (n-C16:0) in the cytosol. Lysophospholipase L2 (2-acylglycerophosphoglycerol, n-C16:0), encoded by WP_040590338.1.
- 2-Acyl-sn-glycero-3-phosphoglycerol (n-C16:1) + H2O → Glycerophosphoglycerol + H+ + Hexadecenoate (n-C16:1) in the cytosol. Lysophospholipase L2 (2-acylglycerophosphoglycerol, n-C16:1), encoded by WP_040590338.1.
- 2-Acyl-sn-glycero-3-phosphoglycerol (n-C18:0) + H2O → Glycerophosphoglycerol + H+ + Octadecanoate (n-C18:0) in the cytosol. Lysophospholipase L2 (2-acylglycerophosphoglycerol, n-C18:0), encoded by WP_040590338.1.
- 2-Acyl-sn-glycero-3-phosphoglycerol (n-C18:1) + H2O → Glycerophosphoglycerol + H+ + Octadecenoate (n-C18:1) in the cytosol. Lysophospholipase L2 (2-acylglycerophosphoglycerol, n-C18:1), encoded by WP_040590338.1.
- H2O + Phosphatidylglycerophosphate (didodecanoyl, n-C12:0) → Phosphatidylglycerol (didodecanoyl, n-C12:0) + Phosphate in the periplasm. Phosphatidylglycerol phosphate phosphatase (periplasm, n-C14:0) (EC 3.1.3.27), no gene assigned.
- H2O + Phosphatidylglycerol (didodecanoyl, n-C12:0) → 2-Acyl-sn-glycero-3-phosphoglycerol (n-C12:0) + Dodecanoate (n-C12:0) + H+ in the periplasm. Phospholipase A1 (phosphatidylglycerol, n-C12:0) (periplasm), no gene assigned.
- H2O + Phosphatidylglycerophosphate (ditetradec-7-enoyl, n-C14:1) → Phosphatidylglycerol (ditetradec-7-enoyl, n-C14:1) + Phosphate in the periplasm. Phosphatidylglycerol phosphate phosphatase (periplasm, n-C14:1), no gene assigned.
- H2O + Phosphatidylglycerol (ditetradec-7-enoyl, n-C14:1) → 2-Acyl-sn-glycero-3-phosphoglycerol (n-C14:1) + H+ + Tetradecenoate (n-C14:1) in the periplasm. Phospholipase A1 (phosphatidylglycerol, n-C14:1) (periplasm), no gene assigned.
- H2O + Phosphatidylglycerophosphate (dihexadecanoyl, n-C16:0) → Phosphatidylglycerol (dihexadecanoyl, n-C16:0) + Phosphate in the periplasm. Phosphatidylglycerol phosphate phosphatase (periplasm, n-C16:0) (EC 3.1.3.27), no gene assigned.
- H2O + Phosphatidylglycerol (dihexadecanoyl, n-C16:0) → 2-Acyl-sn-glycero-3-phosphoglycerol (n-C16:0) + H+ + Hexadecanoate (n-C16:0) in the periplasm. Phospholipase A1 (phosphatidylglycerol, n-C16:0) (periplasm), no gene assigned.
- H2O + Phosphatidylglycerophosphate (dihexadec-9-enoyl, n-C16:1) → Phosphatidylglycerol (dihexadec-9-enoyl, n-C16:1) + Phosphate in the periplasm. Phosphatidylglycerol phosphate phosphatase (periplasm, n-C16:1) (EC 3.1.3.27), no gene assigned.
- H2O + Phosphatidylglycerol (dihexadec-9-enoyl, n-C16:1) → 2-Acyl-sn-glycero-3-phosphoglycerol (n-C16:1) + H+ + Hexadecenoate (n-C16:1) in the periplasm. Phospholipase A1 (phosphatidylglycerol, n-C16:1) (periplasm), no gene assigned.
- H2O + Phosphatidylglycerophosphate (dioctadecanoyl, n-C18:0) → Phosphatidylglycerol (dioctadecanoyl, n-C18:0) + Phosphate in the periplasm. Phosphatidylglycerol phosphate phosphatase (periplasm, n-C18:0) (EC 3.1.3.27), no gene assigned.
- H2O + Phosphatidylglycerol (dioctadecanoyl, n-C18:0) → 2-Acyl-sn-glycero-3-phosphoglycerol (n-C18:0) + H+ + Octadecanoate (n-C18:0) in the periplasm. Phospholipase A1 (phosphatidylglycerol, n-C18:0) (periplasm), no gene assigned.
- H2O + Phosphatidylglycerophosphate (dioctadec-11-enoyl, n-C18:1) → Phosphatidylglycerol (dioctadec-11-enoyl, n-C18:1) + Phosphate in the periplasm. Phosphatidylglycerol phosphate phosphatase (periplasm, n-C18:1) (EC 3.1.3.27), no gene assigned.
- H2O + Phosphatidylglycerol (dioctadec-11-enoyl, n-C18:1) → 2-Acyl-sn-glycero-3-phosphoglycerol (n-C18:1) + H+ + Octadecenoate (n-C18:1) in the periplasm. Phospholipase A1 (phosphatidylglycerol, n-C18:1) (periplasm), no gene assigned.
- H2O + 1,2-didodecanoyl-sn-glycerol 3-phosphate → 2-dodecanoyl-sn-glycerol 3-phosphate + Dodecanoate (n-C12:0) in the periplasm. Phospholipase A1 (phosphatidate, n-C12:0) (periplasm) (EC 3.1.1.32), no gene assigned.
- H2O + 1,2-dihexadecanoyl-sn-glycerol 3-phosphate → 2-hexadecanoyl-sn-glycerol 3-phosphate + Hexadecanoate (n-C16:0) in the periplasm. Phospholipase A1 (phosphatidate, n-C16:0) (periplasm) (EC 3.1.1.32), no gene assigned.
- H2O + 1,2-dihexadec-9-enoyl-sn-glycerol 3-phosphate → 2-hexadec-9-enoyl-sn-glycerol 3-phosphate + Hexadecenoate (n-C16:1) in the periplasm. Phospholipase A1 (phosphatidate, n-C16:1) (periplasm), no gene assigned.
- H2O + 1,2-dioctadecanoyl-sn-glycerol 3-phosphate → 2-octadecanoyl-sn-glycerol 3-phosphate + Octadecanoate (n-C18:0) in the periplasm. Phospholipase A1 (phosphatidate, n-C18:0) (periplasm) (EC 3.1.1.32), no gene assigned.
- H2O + 1,2-dioctadec-11-enoyl-sn-glycerol 3-phosphate → 2-octadec-11-enoyl-sn-glycerol 3-phosphate + Octadecenoate (n-C18:1) in the periplasm. Phospholipase A1 (phosphatidate, n-C18:1) (periplasm), no gene assigned.
- H2O + Phosphatidylethanolamine (didodecanoyl, n-C12:0) → 2-Acyl-sn-glycero-3-phosphoethanolamine (n-C12:0) + Dodecanoate (n-C12:0) + H+ in the periplasm. Phospholipase A1 (phosphatidylethanolamine, n-C12:0) (periplasm), no gene assigned.
- H2O + Phosphatidylethanolamine (ditetradecanoyl, n-C14:0) → 2-Acyl-sn-glycero-3-phosphoethanolamine (n-C14:0) + H+ + Tetradecanoate (n-C14:0) in the periplasm. Phospholipase A1 (phosphatidylethanolamine, n-C14:0) (periplasm), no gene assigned.
- H2O + Phosphatidylethanolamine (ditetradec-7-enoyl, n-C14:1) → 2-Acyl-sn-glycero-3-phosphoethanolamine (n-C14:1) + H+ + Tetradecenoate (n-C14:1) in the periplasm. Phospholipase A1 (phosphatidylethanolamine, n-C14:1) (periplasm), no gene assigned.
- H2O + Phosphatidylethanolamine (dihexadecanoyl, n-C16:0) → 2-Acyl-sn-glycero-3-phosphoethanolamine (n-C16:0) + H+ + Hexadecanoate (n-C16:0) in the periplasm. Phospholipase A1 (phosphatidylethanolamine, n-C16:0) (periplasm) (EC 3.1.1.32), no gene assigned.
- H2O + Phosphatidylethanolamine (dihexadec-9enoyl, n-C16:1) → 2-Acyl-sn-glycero-3-phosphoethanolamine (n-C16:1) + H+ + Hexadecenoate (n-C16:1) in the periplasm. Phospholipase A1 (phosphatidylethanolamine, n-C16:1) (periplasm), no gene assigned.
- H2O + Phosphatidylethanolamine (dioctadecanoyl, n-C18:0) → 2-Acyl-sn-glycero-3-phosphoethanolamine (n-C18:0) + H+ + Octadecanoate (n-C18:0) in the periplasm. Phospholipase A1 (phosphatidylethanolamine, n-C18:0) (periplasm) (EC 3.1.1.32), no gene assigned.
- H2O + Phosphatidylethanolamine (dioctadec-11-enoyl, n-C18:1) → 2-Acyl-sn-glycero-3-phosphoethanolamine (n-C18:1) + H+ + Octadecenoate (n-C18:1) in the periplasm. Phospholipase A1 (phosphatidylethanolamine, n-C18:1) (periplasm), no gene assigned.
- H2O + Phosphatidylglycerol (ditetradecanoyl, n-C14:0) → 2-Acyl-sn-glycero-3-phosphoglycerol (n-C14:0) + H+ + Tetradecanoate (n-C14:0) in the periplasm. Phospholipase A1 (phosphatidylglycerol, n-C14:0) (periplasm), no gene assigned.

Genes: WP_006293183.1, WP_006293638.1, WP_006293225.1, WP_006293171.1, WP_006293639.1, WP_040590338.1, WP_040590626.1, WP_048349264.1